One subsystem of EMBL GEMs Culturomica massiliensis Marseille P2698, a genome-scale metabolic model of Culturomica massiliensis Marseille P2698: 5 reactions and 4 genes.
The model file names no subsystems; reactions are grouped by the subsystem or pathway that their identifiers have in BiGG, VMH, KEGG or MetaCyc, so a group may be only a fragment of its pathway.

1. Acetyl CoA C acyltransferase  decanoyl CoA, EC 2.3.1.16
   Acetyl-CoA + Decanoyl CoA <=> 3-Oxododecanoyl-CoA + CoA  (cytosol)

2. Acetyl CoA C acyltransferase  dodecanoyl CoA
   Acetyl-CoA + Dodecanoyl CoA n C120CoA <=> 3-Oxotetradecanoyl-CoA + CoA  (cytosol)

3. Acyl CoA dehydrogenase  decanoyl CoA, EC 1.1.1, 1.3.99.3
   NAD+ + Decanoyl CoA <=> Trans-Dec-2-enoyl-CoA + H+ + NADH  (cytosol)
   Genes: WP_068690781.1 or WP_068690837.1

4. Acyl CoA dehydrogenase  dodecanoyl CoA
   NAD+ + Dodecanoyl CoA n C120CoA <=> H+ + NADH + Trans Dodec 2 enoyl CoA  (cytosol)
   Genes: WP_068690781.1 or WP_068690837.1

5. B-ketoacyl synthetase (n-C14:0), EC 2.3.1.41
   Acetyl-CoA + 17 H+ + 6 Malonyl-CoA + 12 NADPH => 6 CO2 + 7 CoA + 5 H2O + 12 NADP+ + Tetradecanoate (n-C14:0)  (cytosol)
   Genes: WP_068689871.1 and WP_068691649.1

Subsystem: Lipids